Lactobacillus reuteri strain 105i (Tjmoutinho/Lactobacillus): Vitamin B6 metabolism
Organism: Limosilactobacillus reuteri
6 reactions and 3 genes.
The model file names no subsystems; reactions are grouped by the subsystem or pathway that their identifiers have in BiGG, VMH, KEGG or MetaCyc, so a group may be only a fragment of its pathway.

- H2O + NAD + D-Erythrose4-phosphate → NADH + 2 H+ + 4-Phosphoerythronate in the cytosol. D-erythrose 4-phosphate:NAD+ oxidoreductase (EC 1.2.1.72), encoded by 1598_._341_._peg_._832.
- ATP + Pyridoxal ⇌ ADP + Pyridoxal phosphate + H+ in the cytosol. ATP:pyridoxal 5'-phosphotransferase (EC 2.7.1.35), encoded by 1598_._341_._peg_._218.
- H2O + 4-(Phosphonooxy)-threonine → Phosphate + 4-Hydroxy-L-threonine in the cytosol. O-Phospho-4-hydroxy-L-threonine phospho-lyase (adding water) (EC 4.2.3.1), encoded by 1598_._341_._peg_._216.
- ATP + Pyridoxol ⇌ ADP + H+ + Pyridoxine phosphate in the cytosol. ATP:pyridoxine 5'-phosphotransferase (EC 2.7.1.-, 2.7.1.35), encoded by 1598_._341_._peg_._218.
- ATP + PM ⇌ ADP + H+ + Pyridoxamine phosphate in the cytosol. ATP:pyridoxal 5'-phosphotransferase (EC 2.7.1.35), encoded by 1598_._341_._peg_._218.
- L-Glutamine + Glyceraldehyde3-phosphate + D-Ribulose5-phosphate → 3 H2O + Phosphate + Pyridoxal phosphate + L-Glutamate + H+ in the cytosol. Pyridoxal 5-phosphate synthase, no gene assigned.

Genes: 1598_._341_._peg_._832, 1598_._341_._peg_._218, 1598_._341_._peg_._216